Pathway: Other glycan degradation - Vibrio cholerae O1 M66-2
KEGG pathway vcm00511
Organism: Vibrio cholerae O1 M66-2 (Prokaryotes > Bacteria > other Gammaproteobacteria > Vibrio)
Genes are placed on KEGG's reference pathway by orthology. The organism may not use every step.
Class: Metabolism > Glycan biosynthesis and metabolism

Genes:
  nanH (VCM66_1722): neuraminidase [K23550; EC 3.2.1.18]
  lacZ (VCM66_2261): beta-galactosidase [K01190; EC 3.2.1.23]
  chb-2 (VCM66_2140): beta-N-acetylhexosaminidase [K12373; EC 3.2.1.52]
  chb-1 (VCM66_0571): beta-N-acetylhexosaminidase [K12373; EC 3.2.1.52]
